Terpenoid backbone biosynthesis in Lactiplantibacillus plantarum
Subsystem of Lactobacillus plantarum strain Nizo3892 (Tjmoutinho/Lactobacillus), a genome-scale metabolic model of Lactiplantibacillus plantarum. It holds 9 reactions and 13 genes.
The model file names no subsystems; reactions are grouped by the subsystem or pathway that their identifiers have in BiGG, VMH, KEGG or MetaCyc, so a group may be only a fragment of its pathway.

reaction | equation | compartment | EC | gene rule | PMID
rxn01607_c: ATP:(R)-mevalonate 5-phosphotransferase | ATP + Mevalonic acid <=> ADP + H+ + 5-phosphomevalonate | cytosol | 2.7.1.36 | 1590_._225_._peg_._405 or (1590_._225_._peg_._1060 or 1590_._225_._peg_._1286 or 1590_._225_._peg_._2153) | -
rxn02322_c: ATP:(R)-5-phosphomevalonate phosphotransferase | ATP + H+ + 5-phosphomevalonate <=> ADP + 5-diphosphomevalonate | cytosol | 2.7.4.2 | 1590_._225_._peg_._403 | -
rxn00829_c: ATP:(R)-5-diphosphomevalonate carboxy-lyase (adding ATP; isopentenyl-diphosphate-forming) | ATP + 5-diphosphomevalonate => ADP + Phosphate + CO2 + Isopentenyldiphosphate | cytosol | 4.1.1.33 | 1590_._225_._peg_._404 | -
rxn01486_c: trans,trans-Farnesyl-diphosphate:isopentenyl-diphosphate farnesyltranstransferase | Isopentenyldiphosphate + Farnesyldiphosphate => PPi + H+ + Geranylgeranyl diphosphate | cytosol | 2.5.1.29 | (1590_._225_._peg_._3190 or 1590_._225_._peg_._3254) or 1590_._225_._peg_._3253 | -
rxn00830_c: Isopentenyl-diphosphate delta3-delta2-isomerase | Isopentenyldiphosphate <=> DMAPP | cytosol | 5.3.3.2 | 1590_._225_._peg_._402 | -
rxn01213_c: Dimethylallyl-diphosphate:isopentenyl-diphosphate | Isopentenyldiphosphate + DMAPP => PPi + H+ + Geranyldiphosphate | cytosol | 2.5.1.1 | 1590_._225_._peg_._287 | -
rxn01466_c: Geranyl-diphosphate:isopentenyl-diphosphate geranyltrans-transferase | Isopentenyldiphosphate + Geranyldiphosphate => PPi + H+ + Farnesyldiphosphate | cytosol | 2.5.1.10 | 1590_._225_._peg_._287 or 1590_._225_._peg_._287 | -
rxn09345_c: Undecaprenyl diphosphate synthase | 8 Isopentenyldiphosphate + Farnesyldiphosphate <=> 8 PPi + 8 H+ + Bactoprenyl diphosphate | cytosol | 2.5.1.31 | 1590_._225_._peg_._659 | -
rxn01500_c: (R)-Mevalonate:NAD+ oxidoreductase (CoA-acetylating) | 2 NAD + CoA + Mevalonic acid <=> 2 NADH + 2 H+ + HMG-CoA | cytosol | 1.1.1.88 | 1590_._225_._peg_._1496 | -

Genes: 1590_._225_._peg_._3190, 1590_._225_._peg_._3254, 1590_._225_._peg_._3253, 1590_._225_._peg_._402, 1590_._225_._peg_._404, 1590_._225_._peg_._405, 1590_._225_._peg_._1060, 1590_._225_._peg_._1286, 1590_._225_._peg_._2153, 1590_._225_._peg_._1496, 1590_._225_._peg_._287, 1590_._225_._peg_._403, 1590_._225_._peg_._659